Carnitine shuttle (cytosolic) in Homo sapiens (part 1 of 2)
Subsystem of ecModel_batch (SysBioChalmers/EnzymeConstrained_humanModels), a genome-scale metabolic model of Homo sapiens. It holds 440 reactions and 3 genes.

- butyryl-CoA + L-carnitine => pmet_HMR_0159 in the cytosol. (arm), encoded by CPT1A or CPT1C or CPT1B.
- pmet_HMR_0159 [cytosol] + 0.0057438 prot_P50416 [extracellular] => CoA [cytosol] + O-butanoylcarnitine [cytosol]. (No1), encoded by CPT1A.
- CoA + O-butanoylcarnitine => pmet_HMR_0159_REV in the cytosol. (reversible) (arm), encoded by CPT1A or CPT1C or CPT1B.
- 0.0057438 prot_P50416 [extracellular] + pmet_HMR_0159_REV [cytosol] => butyryl-CoA [cytosol] + L-carnitine [cytosol]. (reversible) (No1), encoded by CPT1A.
- (9E)-tetradecenoyl-CoA + L-carnitine => pmet_HMR_2611 in the cytosol. (arm), encoded by CPT1A or CPT1C or CPT1B.
- 0.0057438 prot_P50416 [extracellular] + pmet_HMR_2611 [cytosol] => CoA [cytosol] + tetradecenoylcarnitine(5) [cytosol]. (No1), encoded by CPT1A.
- CoA + tetradecenoylcarnitine(5) => pmet_HMR_2611_REV in the cytosol. (reversible) (arm), encoded by CPT1A or CPT1C or CPT1B.
- 0.0057438 prot_P50416 [extracellular] + pmet_HMR_2611_REV [cytosol] => (9E)-tetradecenoyl-CoA [cytosol] + L-carnitine [cytosol]. (reversible) (No1), encoded by CPT1A.
- (7Z)-tetradecenoyl-CoA + L-carnitine => pmet_HMR_2614 in the cytosol. (arm), encoded by CPT1A or CPT1C or CPT1B.
- 0.0057438 prot_P50416 [extracellular] + pmet_HMR_2614 [cytosol] => CoA [cytosol] + tetradecenoylcarnitine(7) [cytosol]. (No1), encoded by CPT1A.
- CoA + tetradecenoylcarnitine(7) => pmet_HMR_2614_REV in the cytosol. (reversible) (arm), encoded by CPT1A or CPT1C or CPT1B.
- 0.0057438 prot_P50416 [extracellular] + pmet_HMR_2614_REV [cytosol] => (7Z)-tetradecenoyl-CoA [cytosol] + L-carnitine [cytosol]. (reversible) (No1), encoded by CPT1A.
- 5-tetradecenoyl-CoA + L-carnitine => pmet_HMR_2620 in the cytosol. (arm), encoded by CPT1A or CPT1C or CPT1B.
- 0.0057438 prot_P50416 [extracellular] + pmet_HMR_2620 [cytosol] => CoA [cytosol] + tetradecenoylcarnitine(9) [cytosol]. (No1), encoded by CPT1A.
- CoA + tetradecenoylcarnitine(9) => pmet_HMR_2620_REV in the cytosol. (reversible) (arm), encoded by CPT1A or CPT1C or CPT1B.
- 0.0057438 prot_P50416 [extracellular] + pmet_HMR_2620_REV [cytosol] => 5-tetradecenoyl-CoA [cytosol] + L-carnitine [cytosol]. (reversible) (No1), encoded by CPT1A.
- 7-hexadecenoyl-CoA + L-carnitine => pmet_HMR_2633 in the cytosol. (arm), encoded by CPT1A or CPT1C or CPT1B.
- 0.0057438 prot_P50416 [extracellular] + pmet_HMR_2633 [cytosol] => CoA [cytosol] + hexadecenoylcarnitine(9) [cytosol]. (No1), encoded by CPT1A.
- CoA + hexadecenoylcarnitine(9) => pmet_HMR_2633_REV in the cytosol. (reversible) (arm), encoded by CPT1A or CPT1C or CPT1B.
- 0.0057438 prot_P50416 [extracellular] + pmet_HMR_2633_REV [cytosol] => 7-hexadecenoyl-CoA [cytosol] + L-carnitine [cytosol]. (reversible) (No1), encoded by CPT1A.
- (10Z)-heptadecenoyl-CoA + L-carnitine => pmet_HMR_2648 in the cytosol. (arm), encoded by CPT1A or CPT1C or CPT1B.
- 0.0057438 prot_P50416 [extracellular] + pmet_HMR_2648 [cytosol] => CoA [cytosol] + heptadecenoylcarnitine(7) [cytosol]. (No1), encoded by CPT1A.
- CoA + heptadecenoylcarnitine(7) => pmet_HMR_2648_REV in the cytosol. (reversible) (arm), encoded by CPT1A or CPT1C or CPT1B.
- 0.0057438 prot_P50416 [extracellular] + pmet_HMR_2648_REV [cytosol] => (10Z)-heptadecenoyl-CoA [cytosol] + L-carnitine [cytosol]. (reversible) (No1), encoded by CPT1A.
- 9-heptadecenoyl-CoA + L-carnitine => pmet_HMR_2651 in the cytosol. (arm), encoded by CPT1A or CPT1C or CPT1B.
- 0.0057438 prot_P50416 [extracellular] + pmet_HMR_2651 [cytosol] => CoA [cytosol] + heptadecenoylcarnitine(8) [cytosol]. (No1), encoded by CPT1A.
- CoA + heptadecenoylcarnitine(8) => pmet_HMR_2651_REV in the cytosol. (reversible) (arm), encoded by CPT1A or CPT1C or CPT1B.
- 0.0057438 prot_P50416 [extracellular] + pmet_HMR_2651_REV [cytosol] => 9-heptadecenoyl-CoA [cytosol] + L-carnitine [cytosol]. (reversible) (No1), encoded by CPT1A.
- (13Z)-octadecenoyl-CoA + L-carnitine => pmet_HMR_2657 in the cytosol. (arm), encoded by CPT1A or CPT1C or CPT1B.
- 0.0057438 prot_P50416 [extracellular] + pmet_HMR_2657 [cytosol] => CoA [cytosol] + octadecenoylcarnitine(5) [cytosol]. (No1), encoded by CPT1A.
- CoA + octadecenoylcarnitine(5) => pmet_HMR_2657_REV in the cytosol. (reversible) (arm), encoded by CPT1A or CPT1C or CPT1B.
- 0.0057438 prot_P50416 [extracellular] + pmet_HMR_2657_REV [cytosol] => (13Z)-octadecenoyl-CoA [cytosol] + L-carnitine [cytosol]. (reversible) (No1), encoded by CPT1A.
- (9E)-octadecenoyl-CoA + L-carnitine => pmet_HMR_2666 in the cytosol. (arm), encoded by CPT1A or CPT1C or CPT1B.
- 0.0057438 prot_P50416 [extracellular] + pmet_HMR_2666 [cytosol] => (9E)-octadecenoylcarnitine [cytosol] + CoA [cytosol]. (No1), encoded by CPT1A.
- (9E)-octadecenoylcarnitine + CoA => pmet_HMR_2666_REV in the cytosol. (reversible) (arm), encoded by CPT1A or CPT1C or CPT1B.
- 0.0057438 prot_P50416 [extracellular] + pmet_HMR_2666_REV [cytosol] => (9E)-octadecenoyl-CoA [cytosol] + L-carnitine [cytosol]. (reversible) (No1), encoded by CPT1A.
- (7Z)-octadecenoyl-CoA + L-carnitine => pmet_HMR_2669 in the cytosol. (arm), encoded by CPT1A or CPT1C or CPT1B.
- 0.0057438 prot_P50416 [extracellular] + pmet_HMR_2669 [cytosol] => CoA [cytosol] + octadecenoylcarnitine(11) [cytosol]. (No1), encoded by CPT1A.
- CoA + octadecenoylcarnitine(11) => pmet_HMR_2669_REV in the cytosol. (reversible) (arm), encoded by CPT1A or CPT1C or CPT1B.
- 0.0057438 prot_P50416 [extracellular] + pmet_HMR_2669_REV [cytosol] => (7Z)-octadecenoyl-CoA [cytosol] + L-carnitine [cytosol]. (reversible) (No1), encoded by CPT1A.
- (6Z,9Z)-octadecadienoyl-CoA + L-carnitine => pmet_HMR_2672 in the cytosol. (arm), encoded by CPT1A or CPT1C or CPT1B.
- 0.0057438 prot_P50416 [extracellular] + pmet_HMR_2672 [cytosol] => (6Z,9Z)-octadecadienoylcarnitine [cytosol] + CoA [cytosol]. (No1), encoded by CPT1A.
- (6Z,9Z)-octadecadienoylcarnitine + CoA => pmet_HMR_2672_REV in the cytosol. (reversible) (arm), encoded by CPT1A or CPT1C or CPT1B.
- 0.0057438 prot_P50416 [extracellular] + pmet_HMR_2672_REV [cytosol] => (6Z,9Z)-octadecadienoyl-CoA [cytosol] + L-carnitine [cytosol]. (reversible) (No1), encoded by CPT1A.
- (13Z)-eicosenoyl-CoA + L-carnitine => pmet_HMR_2681 in the cytosol. (arm), encoded by CPT1A or CPT1C or CPT1B.
- 0.0057438 prot_P50416 [extracellular] + pmet_HMR_2681 [cytosol] => CoA [cytosol] + eicosenoylcarnitine(7) [cytosol]. (No1), encoded by CPT1A.
- CoA + eicosenoylcarnitine(7) => pmet_HMR_2681_REV in the cytosol. (reversible) (arm), encoded by CPT1A or CPT1C or CPT1B.
- 0.0057438 prot_P50416 [extracellular] + pmet_HMR_2681_REV [cytosol] => (13Z)-eicosenoyl-CoA [cytosol] + L-carnitine [cytosol]. (reversible) (No1), encoded by CPT1A.
- (11Z)-eicosenoyl-CoA + L-carnitine => pmet_HMR_2684 in the cytosol. (arm), encoded by CPT1A or CPT1C or CPT1B.
- 0.0057438 prot_P50416 [extracellular] + pmet_HMR_2684 [cytosol] => CoA [cytosol] + eicosenoylcarnitine(9) [cytosol]. (No1), encoded by CPT1A.
- CoA + eicosenoylcarnitine(9) => pmet_HMR_2684_REV in the cytosol. (reversible) (arm), encoded by CPT1A or CPT1C or CPT1B.
- 0.0057438 prot_P50416 [extracellular] + pmet_HMR_2684_REV [cytosol] => (11Z)-eicosenoyl-CoA [cytosol] + L-carnitine [cytosol]. (reversible) (No1), encoded by CPT1A.
- 9-eicosenoyl-CoA + L-carnitine => pmet_HMR_2687 in the cytosol. (arm), encoded by CPT1A or CPT1C or CPT1B.
- 0.0057438 prot_P50416 [extracellular] + pmet_HMR_2687 [cytosol] => CoA [cytosol] + eicosenoylcarnitine(11) [cytosol]. (No1), encoded by CPT1A.
- CoA + eicosenoylcarnitine(11) => pmet_HMR_2687_REV in the cytosol. (reversible) (arm), encoded by CPT1A or CPT1C or CPT1B.
- 0.0057438 prot_P50416 [extracellular] + pmet_HMR_2687_REV [cytosol] => 9-eicosenoyl-CoA [cytosol] + L-carnitine [cytosol]. (reversible) (No1), encoded by CPT1A.
- (8Z,11Z)-eicosadienoyl-CoA + L-carnitine => pmet_HMR_2690 in the cytosol. (arm), encoded by CPT1A or CPT1C or CPT1B.
- 0.0057438 prot_P50416 [extracellular] + pmet_HMR_2690 [cytosol] => (8Z,11Z)-eicosadienoylcarnitine [cytosol] + CoA [cytosol]. (No1), encoded by CPT1A.
- (8Z,11Z)-eicosadienoylcarnitine + CoA => pmet_HMR_2690_REV in the cytosol. (reversible) (arm), encoded by CPT1A or CPT1C or CPT1B.
- 0.0057438 prot_P50416 [extracellular] + pmet_HMR_2690_REV [cytosol] => (8Z,11Z)-eicosadienoyl-CoA [cytosol] + L-carnitine [cytosol]. (reversible) (No1), encoded by CPT1A.
- (5Z,8Z,11Z)-eicosatrienoyl-CoA + L-carnitine => pmet_HMR_2693 in the cytosol. (arm), encoded by CPT1A or CPT1C or CPT1B.
- 0.0057438 prot_P50416 [extracellular] + pmet_HMR_2693 [cytosol] => (5Z,8Z,11Z)-eicosatrienoylcarnitine [cytosol] + CoA [cytosol]. (No1), encoded by CPT1A.
- (5Z,8Z,11Z)-eicosatrienoylcarnitine + CoA => pmet_HMR_2693_REV in the cytosol. (reversible) (arm), encoded by CPT1A or CPT1C or CPT1B.
- 0.0057438 prot_P50416 [extracellular] + pmet_HMR_2693_REV [cytosol] => (5Z,8Z,11Z)-eicosatrienoyl-CoA [cytosol] + L-carnitine [cytosol]. (reversible) (No1), encoded by CPT1A.
- (13Z)-docosenoyl-CoA + L-carnitine => pmet_HMR_2705 in the cytosol. (arm), encoded by CPT1A or CPT1C or CPT1B.
- 0.0057438 prot_P50416 [extracellular] + pmet_HMR_2705 [cytosol] => CoA [cytosol] + docosenoylcarnitine [cytosol]. (No1), encoded by CPT1A.
- CoA + docosenoylcarnitine => pmet_HMR_2705_REV in the cytosol. (reversible) (arm), encoded by CPT1A or CPT1C or CPT1B.
- 0.0057438 prot_P50416 [extracellular] + pmet_HMR_2705_REV [cytosol] => (13Z)-docosenoyl-CoA [cytosol] + L-carnitine [cytosol]. (reversible) (No1), encoded by CPT1A.
- (11Z)-docosenoyl-CoA + L-carnitine => pmet_HMR_2708 in the cytosol. (arm), encoded by CPT1A or CPT1C or CPT1B.
- 0.0057438 prot_P50416 [extracellular] + pmet_HMR_2708 [cytosol] => CoA [cytosol] + docosenoylcarnitine(11) [cytosol]. (No1), encoded by CPT1A.
- CoA + docosenoylcarnitine(11) => pmet_HMR_2708_REV in the cytosol. (reversible) (arm), encoded by CPT1A or CPT1C or CPT1B.
- 0.0057438 prot_P50416 [extracellular] + pmet_HMR_2708_REV [cytosol] => (11Z)-docosenoyl-CoA [cytosol] + L-carnitine [cytosol]. (reversible) (No1), encoded by CPT1A.
- (6Z,9Z,12Z,15Z)-octadecatetraenoyl-CoA + L-carnitine => pmet_HMR_2714 in the cytosol. (arm), encoded by CPT1A or CPT1C or CPT1B.
- 0.0057438 prot_P50416 [extracellular] + pmet_HMR_2714 [cytosol] => (6Z,9Z,12Z,15Z)-octadecatetraenoylcarnitine [cytosol] + CoA [cytosol]. (No1), encoded by CPT1A.
- (6Z,9Z,12Z,15Z)-octadecatetraenoylcarnitine + CoA => pmet_HMR_2714_REV in the cytosol. (reversible) (arm), encoded by CPT1A or CPT1C or CPT1B.
- 0.0057438 prot_P50416 [extracellular] + pmet_HMR_2714_REV [cytosol] => (6Z,9Z,12Z,15Z)-octadecatetraenoyl-CoA [cytosol] + L-carnitine [cytosol]. (reversible) (No1), encoded by CPT1A.
- (8Z,11Z,14Z,17Z)-eicosatetraenoyl-CoA + L-carnitine => pmet_HMR_2717 in the cytosol. (arm), encoded by CPT1A or CPT1C or CPT1B.
- 0.0057438 prot_P50416 [extracellular] + pmet_HMR_2717 [cytosol] => (8Z,11Z,14Z,17Z)-eicosatetraenoylcarnitine [cytosol] + CoA [cytosol]. (No1), encoded by CPT1A.
- (8Z,11Z,14Z,17Z)-eicosatetraenoylcarnitine + CoA => pmet_HMR_2717_REV in the cytosol. (reversible) (arm), encoded by CPT1A or CPT1C or CPT1B.
- 0.0057438 prot_P50416 [extracellular] + pmet_HMR_2717_REV [cytosol] => (8Z,11Z,14Z,17Z)-eicosatetraenoyl-CoA [cytosol] + L-carnitine [cytosol]. (reversible) (No1), encoded by CPT1A.
- (5Z,8Z,11Z,14Z,17Z)-eicosapentaenoyl-CoA + L-carnitine => pmet_HMR_2720 in the cytosol. (arm), encoded by CPT1A or CPT1C or CPT1B.
- 0.0057438 prot_P50416 [extracellular] + pmet_HMR_2720 [cytosol] => (5Z,8Z,11Z,14Z,17Z)-eicosapentaenoylcarnitine [cytosol] + CoA [cytosol]. (No1), encoded by CPT1A.
- (5Z,8Z,11Z,14Z,17Z)-eicosapentaenoylcarnitine + CoA => pmet_HMR_2720_REV in the cytosol. (reversible) (arm), encoded by CPT1A or CPT1C or CPT1B.
- 0.0057438 prot_P50416 [extracellular] + pmet_HMR_2720_REV [cytosol] => (5Z,8Z,11Z,14Z,17Z)-eicosapentaenoyl-CoA [cytosol] + L-carnitine [cytosol]. (reversible) (No1), encoded by CPT1A.
- (7Z,10Z,13Z,16Z,19Z)-docosapentaenoyl-CoA + L-carnitine => pmet_HMR_2726 in the cytosol. (arm), encoded by CPT1A or CPT1C or CPT1B.
- 0.0057438 prot_P50416 [extracellular] + pmet_HMR_2726 [cytosol] => (7Z,10Z,13Z,16Z,19Z)-docosapentaenoylcarnitine [cytosol] + CoA [cytosol]. (No1), encoded by CPT1A.
- (7Z,10Z,13Z,16Z,19Z)-docosapentaenoylcarnitine + CoA => pmet_HMR_2726_REV in the cytosol. (reversible) (arm), encoded by CPT1A or CPT1C or CPT1B.
- 0.0057438 prot_P50416 [extracellular] + pmet_HMR_2726_REV [cytosol] => (7Z,10Z,13Z,16Z,19Z)-docosapentaenoyl-CoA [cytosol] + L-carnitine [cytosol]. (reversible) (No1), encoded by CPT1A.
- (4Z,7Z,10Z,13Z,16Z,19Z)-docosahexaenoyl-CoA + L-carnitine => pmet_HMR_2730 in the cytosol. (arm), encoded by CPT1A or CPT1C or CPT1B.
- 0.0057438 prot_P50416 [extracellular] + pmet_HMR_2730 [cytosol] => CoA [cytosol] + docosahexaenoylcarnitine [cytosol]. (No1), encoded by CPT1A.
- CoA + docosahexaenoylcarnitine => pmet_HMR_2730_REV in the cytosol. (reversible) (arm), encoded by CPT1A or CPT1C or CPT1B.
- 0.0057438 prot_P50416 [extracellular] + pmet_HMR_2730_REV [cytosol] => (4Z,7Z,10Z,13Z,16Z,19Z)-docosahexaenoyl-CoA [cytosol] + L-carnitine [cytosol]. (reversible) (No1), encoded by CPT1A.
- (11Z,14Z,17Z)-eicosatrienoyl-CoA + L-carnitine => pmet_HMR_2733 in the cytosol. (arm), encoded by CPT1A or CPT1C or CPT1B.
- 0.0057438 prot_P50416 [extracellular] + pmet_HMR_2733 [cytosol] => (11Z,14Z,17Z)-eicosatrienoylcarnitine [cytosol] + CoA [cytosol]. (No1), encoded by CPT1A.
- (11Z,14Z,17Z)-eicosatrienoylcarnitine + CoA => pmet_HMR_2733_REV in the cytosol. (reversible) (arm), encoded by CPT1A or CPT1C or CPT1B.
- 0.0057438 prot_P50416 [extracellular] + pmet_HMR_2733_REV [cytosol] => (11Z,14Z,17Z)-eicosatrienoyl-CoA [cytosol] + L-carnitine [cytosol]. (reversible) (No1), encoded by CPT1A.
- 13,16,19-docosatrienoyl-CoA + L-carnitine => pmet_HMR_2736 in the cytosol. (arm), encoded by CPT1A or CPT1C or CPT1B.
- 0.0057438 prot_P50416 [extracellular] + pmet_HMR_2736 [cytosol] => 13,16,19-docosatrienoylcarnitine [cytosol] + CoA [cytosol]. (No1), encoded by CPT1A.
- 13,16,19-docosatrienoylcarnitine + CoA => pmet_HMR_2736_REV in the cytosol. (reversible) (arm), encoded by CPT1A or CPT1C or CPT1B.
- 0.0057438 prot_P50416 [extracellular] + pmet_HMR_2736_REV [cytosol] => 13,16,19-docosatrienoyl-CoA [cytosol] + L-carnitine [cytosol]. (reversible) (No1), encoded by CPT1A.
- 10,13,16,19-docosatetraenoyl-CoA + L-carnitine => pmet_HMR_2739 in the cytosol. (arm), encoded by CPT1A or CPT1C or CPT1B.
- 0.0057438 prot_P50416 [extracellular] + pmet_HMR_2739 [cytosol] => 10,13,16,19-docosatetraenoylcarnitine [cytosol] + CoA [cytosol]. (No1), encoded by CPT1A.
- 10,13,16,19-docosatetraenoylcarnitine + CoA => pmet_HMR_2739_REV in the cytosol. (reversible) (arm), encoded by CPT1A or CPT1C or CPT1B.
- 0.0057438 prot_P50416 [extracellular] + pmet_HMR_2739_REV [cytosol] => 10,13,16,19-docosatetraenoyl-CoA [cytosol] + L-carnitine [cytosol]. (reversible) (No1), encoded by CPT1A.
- (7Z,10Z,13Z,16Z)-docosatetraenoyl-CoA + L-carnitine => pmet_HMR_2759 in the cytosol. (arm), encoded by CPT1A or CPT1C or CPT1B.
- 0.0057438 prot_P50416 [extracellular] + pmet_HMR_2759 [cytosol] => CoA [cytosol] + ocosatetraenoylcarnitine [cytosol]. (No1), encoded by CPT1A.
- CoA + ocosatetraenoylcarnitine => pmet_HMR_2759_REV in the cytosol. (reversible) (arm), encoded by CPT1A or CPT1C or CPT1B.
- 0.0057438 prot_P50416 [extracellular] + pmet_HMR_2759_REV [cytosol] => (7Z,10Z,13Z,16Z)-docosatetraenoyl-CoA [cytosol] + L-carnitine [cytosol]. (reversible) (No1), encoded by CPT1A.
- (4Z,7Z,10Z,13Z,16Z)-docosapentaenoyl-CoA + L-carnitine => pmet_HMR_2762 in the cytosol. (arm), encoded by CPT1A or CPT1C or CPT1B.
- 0.0057438 prot_P50416 [extracellular] + pmet_HMR_2762 [cytosol] => (4Z,7Z,10Z,13Z,16Z)-docosapentaenoylcarnitine [cytosol] + CoA [cytosol]. (No1), encoded by CPT1A.
- (4Z,7Z,10Z,13Z,16Z)-docosapentaenoylcarnitine + CoA => pmet_HMR_2762_REV in the cytosol. (reversible) (arm), encoded by CPT1A or CPT1C or CPT1B.
- 0.0057438 prot_P50416 [extracellular] + pmet_HMR_2762_REV [cytosol] => (4Z,7Z,10Z,13Z,16Z)-docosapentaenoyl-CoA [cytosol] + L-carnitine [cytosol]. (reversible) (No1), encoded by CPT1A.
- (11Z,14Z)-eicosadienoyl-CoA + L-carnitine => pmet_HMR_2768 in the cytosol. (arm), encoded by CPT1A or CPT1C or CPT1B.
- 0.0057438 prot_P50416 [extracellular] + pmet_HMR_2768 [cytosol] => CoA [cytosol] + eicosadienoylcarnitine [cytosol]. (No1), encoded by CPT1A.
- CoA + eicosadienoylcarnitine => pmet_HMR_2768_REV in the cytosol. (reversible) (arm), encoded by CPT1A or CPT1C or CPT1B.
- 0.0057438 prot_P50416 [extracellular] + pmet_HMR_2768_REV [cytosol] => (11Z,14Z)-eicosadienoyl-CoA [cytosol] + L-carnitine [cytosol]. (reversible) (No1), encoded by CPT1A.
- (13Z,16Z)-docosadienoyl-CoA + L-carnitine => pmet_HMR_2771 in the cytosol. (arm), encoded by CPT1A or CPT1C or CPT1B.
- 0.0057438 prot_P50416 [extracellular] + pmet_HMR_2771 [cytosol] => (13Z,16Z)-docosadienoylcarnitine [cytosol] + CoA [cytosol] + H+ [cytosol]. (No1), encoded by CPT1A.
- (13Z,16Z)-docosadienoylcarnitine + CoA + H+ => pmet_HMR_2771_REV in the cytosol. (reversible) (arm), encoded by CPT1A or CPT1C or CPT1B.
- 0.0057438 prot_P50416 [extracellular] + pmet_HMR_2771_REV [cytosol] => (13Z,16Z)-docosadienoyl-CoA [cytosol] + L-carnitine [cytosol]. (reversible) (No1), encoded by CPT1A.
- 10,13,16-docosatrienoyl-CoA + L-carnitine => pmet_HMR_2774 in the cytosol. (arm), encoded by CPT1A or CPT1C or CPT1B.
- 0.0057438 prot_P50416 [extracellular] + pmet_HMR_2774 [cytosol] => 10,13,16-docosatrienoylcarnitine [cytosol] + CoA [cytosol]. (No1), encoded by CPT1A.
- 10,13,16-docosatrienoylcarnitine + CoA => pmet_HMR_2774_REV in the cytosol. (reversible) (arm), encoded by CPT1A or CPT1C or CPT1B.
- 0.0057438 prot_P50416 [extracellular] + pmet_HMR_2774_REV [cytosol] => 10,13,16-docosatrienoyl-CoA [cytosol] + L-carnitine [cytosol]. (reversible) (No1), encoded by CPT1A.
- 12,15,18,21-tetracosatetraenoyl-CoA + L-carnitine => pmet_HMR_2877 in the cytosol. (arm), encoded by CPT1A or CPT1C or CPT1B.
- 0.0057438 prot_P50416 [extracellular] + pmet_HMR_2877 [cytosol] => 12,15,18,21-tetracosatetraenoylcarnitine [cytosol] + CoA [cytosol]. (No1), encoded by CPT1A.
- 12,15,18,21-tetracosatetraenoylcarnitine + CoA => pmet_HMR_2877_REV in the cytosol. (reversible) (arm), encoded by CPT1A or CPT1C or CPT1B.
- 0.0057438 prot_P50416 [extracellular] + pmet_HMR_2877_REV [cytosol] => 12,15,18,21-tetracosatetraenoyl-CoA [cytosol] + L-carnitine [cytosol]. (reversible) (No1), encoded by CPT1A.
- acetyl-CoA + L-carnitine => pmet_HMR_2591_REV in the cytosol. (reversible) (arm), encoded by CPT1A or CPT1C or CPT1B.
- 0.0057438 prot_P50416 [extracellular] + pmet_HMR_2591_REV [cytosol] => CoA [cytosol] + O-acetylcarnitine [cytosol]. (reversible) (No1), encoded by CPT1A.
- CoA + O-acetylcarnitine => pmet_HMR_2591 in the cytosol. (arm), encoded by CPT1A or CPT1C or CPT1B.
- 0.0057438 prot_P50416 [extracellular] + pmet_HMR_2591 [cytosol] => acetyl-CoA [cytosol] + L-carnitine [cytosol]. (No1), encoded by CPT1A.
- L-carnitine + propanoyl-CoA => pmet_HMR_2594_REV in the cytosol. (reversible) (arm), encoded by CPT1A or CPT1C or CPT1B.
- 0.0057438 prot_P50416 [extracellular] + pmet_HMR_2594_REV [cytosol] => CoA [cytosol] + O-propanoylcarnitine [cytosol]. (reversible) (No1), encoded by CPT1A.
- CoA + O-propanoylcarnitine => pmet_HMR_2594 in the cytosol. (arm), encoded by CPT1A or CPT1C or CPT1B.
- 0.0057438 prot_P50416 [extracellular] + pmet_HMR_2594 [cytosol] => L-carnitine [cytosol] + propanoyl-CoA [cytosol]. (No1), encoded by CPT1A.
- L-carnitine + malonyl-CoA => pmet_HMR_2599_REV in the cytosol. (reversible) (arm), encoded by CPT1A or CPT1C or CPT1B.
- 0.0057438 prot_P50416 [extracellular] + pmet_HMR_2599_REV [cytosol] => CoA [cytosol] + malonyl-carnitin [cytosol]. (reversible) (No1), encoded by CPT1A.
- CoA + malonyl-carnitin => pmet_HMR_2599 in the cytosol. (arm), encoded by CPT1A or CPT1C or CPT1B.
- 0.0057438 prot_P50416 [extracellular] + pmet_HMR_2599 [cytosol] => L-carnitine [cytosol] + malonyl-CoA [cytosol]. (No1), encoded by CPT1A.
- lauroyl-CoA + L-carnitine => pmet_HMR_2602_REV in the cytosol. (reversible) (arm), encoded by CPT1A or CPT1C or CPT1B.
- 0.0057438 prot_P50416 [extracellular] + pmet_HMR_2602_REV [cytosol] => CoA [cytosol] + dodecanoylcarnitine [cytosol]. (reversible) (No1), encoded by CPT1A.
- CoA + dodecanoylcarnitine => pmet_HMR_2602 in the cytosol. (arm), encoded by CPT1A or CPT1C or CPT1B.
- 0.0057438 prot_P50416 [extracellular] + pmet_HMR_2602 [cytosol] => lauroyl-CoA [cytosol] + L-carnitine [cytosol]. (No1), encoded by CPT1A.
- L-carnitine + tridecanoyl-CoA => pmet_HMR_2605_REV in the cytosol. (reversible) (arm), encoded by CPT1A or CPT1C or CPT1B.
- 0.0057438 prot_P50416 [extracellular] + pmet_HMR_2605_REV [cytosol] => CoA [cytosol] + tridecanoylcarnitine [cytosol]. (reversible) (No1), encoded by CPT1A.
- CoA + tridecanoylcarnitine => pmet_HMR_2605 in the cytosol. (arm), encoded by CPT1A or CPT1C or CPT1B.
- 0.0057438 prot_P50416 [extracellular] + pmet_HMR_2605 [cytosol] => L-carnitine [cytosol] + tridecanoyl-CoA [cytosol]. (No1), encoded by CPT1A.
- L-carnitine + myristoyl-CoA => pmet_HMR_2608_REV in the cytosol. (reversible) (arm), encoded by CPT1A or CPT1C or CPT1B.
- 0.0057438 prot_P50416 [extracellular] + pmet_HMR_2608_REV [cytosol] => CoA [cytosol] + tetradecanoylcarnitine [cytosol]. (reversible) (No1), encoded by CPT1A.
- CoA + tetradecanoylcarnitine => pmet_HMR_2608 in the cytosol. (arm), encoded by CPT1A or CPT1C or CPT1B.
- 0.0057438 prot_P50416 [extracellular] + pmet_HMR_2608 [cytosol] => L-carnitine [cytosol] + myristoyl-CoA [cytosol]. (No1), encoded by CPT1A.
- L-carnitine + pentadecanoyl-CoA => pmet_HMR_2623_REV in the cytosol. (reversible) (arm), encoded by CPT1A or CPT1C or CPT1B.
- 0.0057438 prot_P50416 [extracellular] + pmet_HMR_2623_REV [cytosol] => CoA [cytosol] + pentadecanoylcarnitine [cytosol]. (reversible) (No1), encoded by CPT1A.
- CoA + pentadecanoylcarnitine => pmet_HMR_2623 in the cytosol. (arm), encoded by CPT1A or CPT1C or CPT1B.
- 0.0057438 prot_P50416 [extracellular] + pmet_HMR_2623 [cytosol] => L-carnitine [cytosol] + pentadecanoyl-CoA [cytosol]. (No1), encoded by CPT1A.
- L-carnitine + palmitoyl-CoA => pmet_HMR_2626_REV in the cytosol. (reversible) (arm), encoded by CPT1A or CPT1C or CPT1B.
- 0.0057438 prot_P50416 [extracellular] + pmet_HMR_2626_REV [cytosol] => CoA [cytosol] + L-palmitoylcarnitine [cytosol]. (reversible) (No1), encoded by CPT1A.
- CoA + L-palmitoylcarnitine => pmet_HMR_2626 in the cytosol. (arm), encoded by CPT1A or CPT1C or CPT1B.
- 0.0057438 prot_P50416 [extracellular] + pmet_HMR_2626 [cytosol] => L-carnitine [cytosol] + palmitoyl-CoA [cytosol]. (No1), encoded by CPT1A.
- L-carnitine + palmitoleoyl-CoA => pmet_HMR_2636_REV in the cytosol. (reversible) (arm), encoded by CPT1A or CPT1C or CPT1B.
- 0.0057438 prot_P50416 [extracellular] + pmet_HMR_2636_REV [cytosol] => CoA [cytosol] + palmitoleoyl-carnitine [cytosol]. (reversible) (No1), encoded by CPT1A.
- CoA + palmitoleoyl-carnitine => pmet_HMR_2636 in the cytosol. (arm), encoded by CPT1A or CPT1C or CPT1B.
- 0.0057438 prot_P50416 [extracellular] + pmet_HMR_2636 [cytosol] => L-carnitine [cytosol] + palmitoleoyl-CoA [cytosol]. (No1), encoded by CPT1A.
- heptadecanoyl-CoA + L-carnitine => pmet_HMR_2642_REV in the cytosol. (reversible) (arm), encoded by CPT1A or CPT1C or CPT1B.
- 0.0057438 prot_P50416 [extracellular] + pmet_HMR_2642_REV [cytosol] => CoA [cytosol] + heptadecanoylcarnitine [cytosol]. (reversible) (No1), encoded by CPT1A.
- CoA + heptadecanoylcarnitine => pmet_HMR_2642 in the cytosol. (arm), encoded by CPT1A or CPT1C or CPT1B.
- 0.0057438 prot_P50416 [extracellular] + pmet_HMR_2642 [cytosol] => heptadecanoyl-CoA [cytosol] + L-carnitine [cytosol]. (No1), encoded by CPT1A.
- L-carnitine + stearoyl-CoA => pmet_HMR_2654_REV in the cytosol. (reversible) (arm), encoded by CPT1A or CPT1C or CPT1B.
- 0.0057438 prot_P50416 [extracellular] + pmet_HMR_2654_REV [cytosol] => CoA [cytosol] + stearoylcarnitine [cytosol]. (reversible) (No1), encoded by CPT1A.
- CoA + stearoylcarnitine => pmet_HMR_2654 in the cytosol. (arm), encoded by CPT1A or CPT1C or CPT1B.
- 0.0057438 prot_P50416 [extracellular] + pmet_HMR_2654 [cytosol] => L-carnitine [cytosol] + stearoyl-CoA [cytosol]. (No1), encoded by CPT1A.
- cis-vaccenoyl-CoA + L-carnitine => pmet_HMR_2660_REV in the cytosol. (reversible) (arm), encoded by CPT1A or CPT1C or CPT1B.
- 0.0057438 prot_P50416 [extracellular] + pmet_HMR_2660_REV [cytosol] => CoA [cytosol] + octadecenoylcarnitine(7) [cytosol]. (reversible) (No1), encoded by CPT1A.
- CoA + octadecenoylcarnitine(7) => pmet_HMR_2660 in the cytosol. (arm), encoded by CPT1A or CPT1C or CPT1B.
- 0.0057438 prot_P50416 [extracellular] + pmet_HMR_2660 [cytosol] => cis-vaccenoyl-CoA [cytosol] + L-carnitine [cytosol]. (No1), encoded by CPT1A.
- L-carnitine + oleoyl-CoA => pmet_HMR_2663_REV in the cytosol. (reversible) (arm), encoded by CPT1A or CPT1C or CPT1B.
- 0.0057438 prot_P50416 [extracellular] + pmet_HMR_2663_REV [cytosol] => CoA [cytosol] + L-oleoylcarnitine [cytosol]. (reversible) (No1), encoded by CPT1A.
- CoA + L-oleoylcarnitine => pmet_HMR_2663 in the cytosol. (arm), encoded by CPT1A or CPT1C or CPT1B.
- 0.0057438 prot_P50416 [extracellular] + pmet_HMR_2663 [cytosol] => L-carnitine [cytosol] + oleoyl-CoA [cytosol]. (No1), encoded by CPT1A.
- L-carnitine + nonadecanoyl-CoA => pmet_HMR_2675_REV in the cytosol. (reversible) (arm), encoded by CPT1A or CPT1C or CPT1B.
- 0.0057438 prot_P50416 [extracellular] + pmet_HMR_2675_REV [cytosol] => CoA [cytosol] + nonadecanoylcarnitine [cytosol]. (reversible) (No1), encoded by CPT1A.
- CoA + nonadecanoylcarnitine => pmet_HMR_2675 in the cytosol. (arm), encoded by CPT1A or CPT1C or CPT1B.
- 0.0057438 prot_P50416 [extracellular] + pmet_HMR_2675 [cytosol] => L-carnitine [cytosol] + nonadecanoyl-CoA [cytosol]. (No1), encoded by CPT1A.
- eicosanoyl-CoA + L-carnitine => pmet_HMR_2678_REV in the cytosol. (reversible) (arm), encoded by CPT1A or CPT1C or CPT1B.
- 0.0057438 prot_P50416 [extracellular] + pmet_HMR_2678_REV [cytosol] => CoA [cytosol] + eicosanoylcarnitine [cytosol]. (reversible) (No1), encoded by CPT1A.
- CoA + eicosanoylcarnitine => pmet_HMR_2678 in the cytosol. (arm), encoded by CPT1A or CPT1C or CPT1B.
- 0.0057438 prot_P50416 [extracellular] + pmet_HMR_2678 [cytosol] => eicosanoyl-CoA [cytosol] + L-carnitine [cytosol]. (No1), encoded by CPT1A.
- heneicosanoyl-CoA + L-carnitine => pmet_HMR_2699_REV in the cytosol. (reversible) (arm), encoded by CPT1A or CPT1C or CPT1B.
- 0.0057438 prot_P50416 [extracellular] + pmet_HMR_2699_REV [cytosol] => CoA [cytosol] + heneicosanoylcarnitine [cytosol]. (reversible) (No1), encoded by CPT1A.
- CoA + heneicosanoylcarnitine => pmet_HMR_2699 in the cytosol. (arm), encoded by CPT1A or CPT1C or CPT1B.
- 0.0057438 prot_P50416 [extracellular] + pmet_HMR_2699 [cytosol] => heneicosanoyl-CoA [cytosol] + L-carnitine [cytosol]. (No1), encoded by CPT1A.
- docosanoyl-CoA + L-carnitine => pmet_HMR_2702_REV in the cytosol. (reversible) (arm), encoded by CPT1A or CPT1C or CPT1B.
- 0.0057438 prot_P50416 [extracellular] + pmet_HMR_2702_REV [cytosol] => CoA [cytosol] + docosanoylcarnitine [cytosol]. (reversible) (No1), encoded by CPT1A.
- CoA + docosanoylcarnitine => pmet_HMR_2702 in the cytosol. (arm), encoded by CPT1A or CPT1C or CPT1B.
- 0.0057438 prot_P50416 [extracellular] + pmet_HMR_2702 [cytosol] => docosanoyl-CoA [cytosol] + L-carnitine [cytosol]. (No1), encoded by CPT1A.
- L-carnitine + linolenoyl-CoA => pmet_HMR_2711_REV in the cytosol. (reversible) (arm), encoded by CPT1A or CPT1C or CPT1B.
- 0.0057438 prot_P50416 [extracellular] + pmet_HMR_2711_REV [cytosol] => CoA [cytosol] + octadecatrienoylcarnitine [cytosol]. (reversible) (No1), encoded by CPT1A.
- CoA + octadecatrienoylcarnitine => pmet_HMR_2711 in the cytosol. (arm), encoded by CPT1A or CPT1C or CPT1B.
- 0.0057438 prot_P50416 [extracellular] + pmet_HMR_2711 [cytosol] => L-carnitine [cytosol] + linolenoyl-CoA [cytosol]. (No1), encoded by CPT1A.
- L-carnitine + linoleoyl-CoA => pmet_HMR_2742_REV in the cytosol. (reversible) (arm), encoded by CPT1A or CPT1C or CPT1B.
- 0.0057438 prot_P50416 [extracellular] + pmet_HMR_2742_REV [cytosol] => CoA [cytosol] + linoleic-carnitine [cytosol]. (reversible) (No1), encoded by CPT1A.
- CoA + linoleic-carnitine => pmet_HMR_2742 in the cytosol. (arm), encoded by CPT1A or CPT1C or CPT1B.
- 0.0057438 prot_P50416 [extracellular] + pmet_HMR_2742 [cytosol] => L-carnitine [cytosol] + linoleoyl-CoA [cytosol]. (No1), encoded by CPT1A.
- gamma-linolenoyl-CoA + L-carnitine => pmet_HMR_2746_REV in the cytosol. (reversible) (arm), encoded by CPT1A or CPT1C or CPT1B.
- 0.0057438 prot_P50416 [extracellular] + pmet_HMR_2746_REV [cytosol] => CoA [cytosol] + gamma-linolenoylcarnitine [cytosol]. (reversible) (No1), encoded by CPT1A.
- CoA + gamma-linolenoylcarnitine => pmet_HMR_2746 in the cytosol. (arm), encoded by CPT1A or CPT1C or CPT1B.
- 0.0057438 prot_P50416 [extracellular] + pmet_HMR_2746 [cytosol] => gamma-linolenoyl-CoA [cytosol] + L-carnitine [cytosol]. (No1), encoded by CPT1A.
- dihomo-gamma-linolenoyl-CoA + L-carnitine => pmet_HMR_2752_REV in the cytosol. (reversible) (arm), encoded by CPT1A or CPT1C or CPT1B.
- 0.0057438 prot_P50416 [extracellular] + pmet_HMR_2752_REV [cytosol] => CoA [cytosol] + eicosatrienoylcarnitine [cytosol]. (reversible) (No1), encoded by CPT1A.
- CoA + eicosatrienoylcarnitine => pmet_HMR_2752 in the cytosol. (arm), encoded by CPT1A or CPT1C or CPT1B.
- 0.0057438 prot_P50416 [extracellular] + pmet_HMR_2752 [cytosol] => dihomo-gamma-linolenoyl-CoA [cytosol] + L-carnitine [cytosol]. (No1), encoded by CPT1A.
- arachidonyl-CoA + L-carnitine => pmet_HMR_2755_REV in the cytosol. (reversible) (arm), encoded by CPT1A or CPT1C or CPT1B.
- 0.0057438 prot_P50416 [extracellular] + pmet_HMR_2755_REV [cytosol] => arachidonyl-carnitine [cytosol] + CoA [cytosol]. (reversible) (No1), encoded by CPT1A.
- arachidonyl-carnitine + CoA => pmet_HMR_2755 in the cytosol. (arm), encoded by CPT1A or CPT1C or CPT1B.
- 0.0057438 prot_P50416 [extracellular] + pmet_HMR_2755 [cytosol] => arachidonyl-CoA [cytosol] + L-carnitine [cytosol]. (No1), encoded by CPT1A.
- L-carnitine + octanoyl-CoA => pmet_HMR_3032_REV in the cytosol. (reversible) (arm), encoded by CPT1A or CPT1C or CPT1B.
- 0.0057438 prot_P50416 [extracellular] + pmet_HMR_3032_REV [cytosol] => CoA [cytosol] + L-octanoylcarnitine [cytosol]. (reversible) (No1), encoded by CPT1A.
- CoA + L-octanoylcarnitine => pmet_HMR_3032 in the cytosol. (arm), encoded by CPT1A or CPT1C or CPT1B.
- 0.0057438 prot_P50416 [extracellular] + pmet_HMR_3032 [cytosol] => L-carnitine [cytosol] + octanoyl-CoA [cytosol]. (No1), encoded by CPT1A.
- 0.0057438 prot_Q8TCG5 [extracellular] + pmet_HMR_3032 [cytosol] => L-carnitine [cytosol] + octanoyl-CoA [cytosol]. (No2), encoded by CPT1C.
- 0.0057438 prot_Q92523 [extracellular] + pmet_HMR_3032 [cytosol] => L-carnitine [cytosol] + octanoyl-CoA [cytosol]. (No3), encoded by CPT1B.
- 0.0057438 prot_Q8TCG5 [extracellular] + pmet_HMR_3032_REV [cytosol] => CoA [cytosol] + L-octanoylcarnitine [cytosol]. (reversible) (No2), encoded by CPT1C.
- 0.0057438 prot_Q92523 [extracellular] + pmet_HMR_3032_REV [cytosol] => CoA [cytosol] + L-octanoylcarnitine [cytosol]. (reversible) (No3), encoded by CPT1B.
- 0.0057438 prot_Q8TCG5 [extracellular] + pmet_HMR_2755 [cytosol] => arachidonyl-CoA [cytosol] + L-carnitine [cytosol]. (No2), encoded by CPT1C.
- 0.0057438 prot_Q92523 [extracellular] + pmet_HMR_2755 [cytosol] => arachidonyl-CoA [cytosol] + L-carnitine [cytosol]. (No3), encoded by CPT1B.
- 0.0057438 prot_Q8TCG5 [extracellular] + pmet_HMR_2755_REV [cytosol] => arachidonyl-carnitine [cytosol] + CoA [cytosol]. (reversible) (No2), encoded by CPT1C.
- 0.0057438 prot_Q92523 [extracellular] + pmet_HMR_2755_REV [cytosol] => arachidonyl-carnitine [cytosol] + CoA [cytosol]. (reversible) (No3), encoded by CPT1B.
- 0.0057438 prot_Q8TCG5 [extracellular] + pmet_HMR_2752 [cytosol] => dihomo-gamma-linolenoyl-CoA [cytosol] + L-carnitine [cytosol]. (No2), encoded by CPT1C.
- 0.0057438 prot_Q92523 [extracellular] + pmet_HMR_2752 [cytosol] => dihomo-gamma-linolenoyl-CoA [cytosol] + L-carnitine [cytosol]. (No3), encoded by CPT1B.
- 0.0057438 prot_Q8TCG5 [extracellular] + pmet_HMR_2752_REV [cytosol] => CoA [cytosol] + eicosatrienoylcarnitine [cytosol]. (reversible) (No2), encoded by CPT1C.
- 0.0057438 prot_Q92523 [extracellular] + pmet_HMR_2752_REV [cytosol] => CoA [cytosol] + eicosatrienoylcarnitine [cytosol]. (reversible) (No3), encoded by CPT1B.
- 0.0057438 prot_Q8TCG5 [extracellular] + pmet_HMR_2746 [cytosol] => gamma-linolenoyl-CoA [cytosol] + L-carnitine [cytosol]. (No2), encoded by CPT1C.
- 0.0057438 prot_Q92523 [extracellular] + pmet_HMR_2746 [cytosol] => gamma-linolenoyl-CoA [cytosol] + L-carnitine [cytosol]. (No3), encoded by CPT1B.